Sphingolipid metabolism in [Clostridium] clostridioforme 1 (metagenomic species pangenome msp_0020)
Subsystem of Gut microbiome atlas model msp_0020, a genome-scale metabolic model of [Clostridium] clostridioforme 1 (metagenomic species pangenome msp_0020). It holds 5 reactions.
The model file names no subsystems; reactions are grouped by the subsystem or pathway that their identifiers have in BiGG, VMH, KEGG or MetaCyc, so a group may be only a fragment of its pathway.

reaction | equation | compartment | EC | gene rule | PMID
Sphingomyelin cholinephosphohydrolase | H2O + Sphingomyelin => Ceramide + Phosphocholine | cytosol | 3.1.4.12 | - | -
beta-D-Galactosyl-1,4-beta-D-glucosylceramide galactohydrolase | H2O + LacCer => beta D-Galactose + Glucocerebroside | cytosol | 3.2.1.23 | - | -
Acylneuraminyl hydrolase | H2O + GM4 => Neu5Ac + Cerebroside | cytosol | 3.2.1.18 | - | -
beta-D-Galactosyl-1,4-beta-D-glucosylceramide galactohydrolase | H2O + LacCer => Galactose + Glucocerebroside | cytosol | 3.2.1.23 | - | -
Digalactosylceramide galactohydrolase | H2O + Digalactosylceramide => Galactose + Cerebroside | cytosol | 3.2.1.22 | - | -